A KEGG organism pathway
Organism: Gordonia iterans (Prokaryotes > Bacteria > Actinomycetota > Gordonia) (part 1 of 2)
Genes are placed on KEGG's reference pathway by orthology. The organism may not use every step.

Reaction sequence 1:
(1) L-Glutamyl-tRNA(Glu) => (S)-4-Amino-5-oxopentanoate. L-Glutamyl-tRNA(Glu) + NADPH + H+ <=> (S)-4-Amino-5-oxopentanoate + tRNA(Glu) + NADP+ (R04109, EC 1.2.1.70). Catalysed by glutamyl-tRNA reductase: C6V83_17030.
(2) (S)-4-Amino-5-oxopentanoate => 5-Aminolevulinate. 5-Aminolevulinate <=> (S)-4-Amino-5-oxopentanoate (R02272, EC 5.4.3.8). Catalysed by glutamate-1-semialdehyde 2,1-aminomutase: hemL (C6V83_16985).
(3) 5-Aminolevulinate => Porphobilinogen. 2 5-Aminolevulinate <=> Porphobilinogen + 2 H2O (R00036, EC 4.2.1.24). Catalysed by porphobilinogen synthase: C6V83_17015.
(4) Porphobilinogen => Hydroxymethylbilane. 4 Porphobilinogen + H2O <=> Hydroxymethylbilane + 4 Ammonia (R00084, EC 2.5.1.61). Catalysed by hydroxymethylbilane synthase: C6V83_17025.
(5) Hydroxymethylbilane => Uroporphyrinogen III. Hydroxymethylbilane <=> Uroporphyrinogen III + H2O (R03165, EC 4.2.1.75). Catalysed by uroporphyrinogen-III synthase: C6V83_08490; uroporphyrinogen III methyltransferase / synthase: C6V83_17020.
(6) Uroporphyrinogen III => Coproporphyrinogen III. Uroporphyrinogen III <=> Coproporphyrinogen III + 4 CO2 (R03197, EC 4.1.1.37). Catalysed by uroporphyrinogen decarboxylase: C6V83_09830.
(7) Coproporphyrinogen III => Coproporphyrin III. Coproporphyrinogen III + 3 Oxygen <=> Coproporphyrin III + 3 Hydrogen peroxide (R04178, EC 1.3.3.15). Catalysed by protoporphyrinogen/coproporphyrinogen III oxidase: hemG (C6V83_09835).
(8) Coproporphyrin III => Fe-coproporphyrin III. Fe-coproporphyrin III + 2 H+ <=> Coproporphyrin III + Fe2+ (R11329, EC 4.99.1.9). Catalysed by protoporphyrin/coproporphyrin ferrochelatase: C6V83_10725.
(9) Fe-coproporphyrin III => Heme. Fe-coproporphyrin III + 2 Hydrogen peroxide <=> Heme + 2 CO2 + 4 H2O (R11522, EC 1.3.98.5). Catalysed by hydrogen peroxide-dependent heme synthase: C6V83_09840.

Reaction sequence 2:
(1) L-Glutamyl-tRNA(Glu) => (S)-4-Amino-5-oxopentanoate. Reaction R04109 (C6V83_17030), as in step 1 of reaction sequence 1.
(2) (S)-4-Amino-5-oxopentanoate => 5-Aminolevulinate. Reaction R02272 (hemL), as in step 2 of reaction sequence 1.
(3) 5-Aminolevulinate => Porphobilinogen. Reaction R00036 (C6V83_17015), as in step 3 of reaction sequence 1.
(4) Porphobilinogen => Hydroxymethylbilane. Reaction R00084 (C6V83_17025), as in step 4 of reaction sequence 1.
(5) Hydroxymethylbilane => Uroporphyrinogen III. Reaction R03165 (C6V83_08490, C6V83_17020), as in step 5 of reaction sequence 1.
(6) Uroporphyrinogen III => Precorrin 2. 2 S-Adenosyl-L-methionine + Uroporphyrinogen III <=> 2 S-Adenosyl-L-homocysteine + Precorrin 2 (R03194, EC 2.1.1.107). Catalysed by uroporphyrin-III C-methyltransferase / precorrin-2 dehydrogenase / sirohydrochlorin ferrochelatase: cobA (C6V83_09205); uroporphyrinogen III methyltransferase / synthase: C6V83_17020.
(7) Precorrin 2 => Sirohydrochlorin. Precorrin 2 + NAD+ <=> Sirohydrochlorin + NADH + H+ (R03947, EC 1.3.1.76). Catalysed by uroporphyrin-III C-methyltransferase / precorrin-2 dehydrogenase / sirohydrochlorin ferrochelatase: cobA.
(8) Sirohydrochlorin => Siroheme. Siroheme + 2 H+ <=> Fe2+ + Sirohydrochlorin (R02864, EC 4.99.1.4). Catalysed by uroporphyrin-III C-methyltransferase / precorrin-2 dehydrogenase / sirohydrochlorin ferrochelatase: cobA.

Reaction sequence 3 (genes listed for only part of it):
(1) GTP => Formamidopyrimidine nucleoside triphosphate. GTP + H2O <=> Formamidopyrimidine nucleoside triphosphate (R00428, EC 3.5.4.16). Catalysed by GTP cyclohydrolase IA: folE (C6V83_03685).
(2) Formamidopyrimidine nucleoside triphosphate => 2,5-Diaminopyrimidine nucleoside triphosphate. Formamidopyrimidine nucleoside triphosphate + H2O <=> 2,5-Diaminopyrimidine nucleoside triphosphate + Formate (R05046, EC 3.5.4.16). Catalysed by GTP cyclohydrolase IA: folE.
(3) 2,5-Diaminopyrimidine nucleoside triphosphate <=> 2,5-Diamino-6-(5'-triphosphoryl-3',4'-trihydroxy-2'-oxopentyl)-amino-4-oxopyrimidine (R05048, EC 3.5.4.16). Catalysed by GTP cyclohydrolase IA: folE.
(4) 2,5-Diamino-6-(5'-triphosphoryl-3',4'-trihydroxy-2'-oxopentyl)-amino-4-oxopyrimidine => 7,8-Dihydroneopterin 3'-triphosphate. 7,8-Dihydroneopterin 3'-triphosphate + H2O <=> 2,5-Diamino-6-(5'-triphosphoryl-3',4'-trihydroxy-2'-oxopentyl)-amino-4-oxopyrimidine (R04639, EC 3.5.4.16). Catalysed by GTP cyclohydrolase IA: folE.
(5) 7,8-Dihydroneopterin 3'-triphosphate => Dihydroneopterin phosphate. Reaction R04638. No gene is listed for this step.
(6) Dihydroneopterin phosphate => 7,8-Dihydroneopterin. Reaction R04621. No gene is listed for this step.
Alternative to steps 5-6: 7,8-Dihydroneopterin 3'-triphosphate => 7,8-Dihydroneopterin. 7,8-Dihydroneopterin 3'-triphosphate + 3 H2O <=> 7,8-Dihydroneopterin + 3 Orthophosphate (R04620, EC 3.1.3.1). Catalysed by alkaline phosphatase D: C6V83_03085.
(7) 7,8-Dihydroneopterin => 6-(Hydroxymethyl)-7,8-dihydropterin. 7,8-Dihydroneopterin <=> Glycolaldehyde + 6-(Hydroxymethyl)-7,8-dihydropterin (R03504, EC 4.1.2.25). Catalysed by 7,8-dihydroneopterin aldolase/epimerase/oxygenase: folB (C6V83_03695).
(8) 6-(Hydroxymethyl)-7,8-dihydropterin => 6-Hydroxymethyl-7,8-dihydropterin diphosphate. ATP + 6-(Hydroxymethyl)-7,8-dihydropterin <=> AMP + 6-Hydroxymethyl-7,8-dihydropterin diphosphate (R03503, EC 2.7.6.3). Catalysed by 2-amino-4-hydroxy-6-hydroxymethyldihydropteridine diphosphokinase: folK (C6V83_03700).
(9) From the product of step 7: 6-(Hydroxymethyl)-7,8-dihydropterin => Dihydropteroate. 6-(Hydroxymethyl)-7,8-dihydropterin + 4-Aminobenzoate <=> Dihydropteroate + H2O (R03066, EC 2.5.1.15). Catalysed by dihydropteroate synthase: folP (C6V83_03690).
(10) From the product of step 8: 6-Hydroxymethyl-7,8-dihydropterin diphosphate => Dihydropteroate. 6-Hydroxymethyl-7,8-dihydropterin diphosphate + 4-Aminobenzoate <=> Diphosphate + Dihydropteroate (R03067, EC 2.5.1.15). Catalysed by dihydropteroate synthase: folP.
(11) Dihydropteroate => Dihydrofolate. ATP + Dihydropteroate + L-Glutamate <=> ADP + Orthophosphate + Dihydrofolate (R02237, EC 6.3.2.12, 6.3.2.17). Catalysed by dihydrofolate synthase / folylpolyglutamate synthase: C6V83_08755.
(12) Dihydrofolate <=> Tetrahydrofolate. Tetrahydrofolate + NAD+ <=> Dihydrofolate + NADH + H+ (R00936, EC 1.5.1.3). Catalysed by dihydrofolate reductase: C6V83_09405. Alternatively: Tetrahydrofolate + NADP+ <=> Dihydrofolate + NADPH + H+ (R00939, EC 1.5.1.3). Catalysed by dihydrofolate reductase: C6V83_09405.

Reaction sequence 4:
(1) UMP <=> UDP. ATP + UMP <=> ADP + UDP (R00158, EC 2.7.4.22). Catalysed by uridylate kinase: C6V83_09015.
(2) UDP <=> UTP. ATP + UDP <=> ADP + UTP (R00156, EC 2.7.4.6). Catalysed by nucleoside-diphosphate kinase: C6V83_08770.
(3) UTP => CTP. ATP + UTP + Ammonia <=> ADP + Orthophosphate + CTP (R00571, EC 6.3.4.2). Catalysed by CTP synthase: C6V83_12025. Alternatively: ATP + UTP + L-Glutamine + H2O <=> ADP + Orthophosphate + CTP + L-Glutamate (R00573, EC 6.3.4.2). Catalysed by CTP synthase: C6V83_12025.
(4) CTP <=> CDP. ATP + CDP <=> ADP + CTP (R00570, EC 2.7.4.6). Catalysed by nucleoside-diphosphate kinase: C6V83_08770.

Reaction sequence 5:
(1) L-Aspartate => Iminoaspartate. L-Aspartate + Oxygen <=> Iminoaspartate + Hydrogen peroxide (R00481, EC 1.4.3.16). Catalysed by L-aspartate oxidase: nadB (C6V83_00910).
(2) Iminoaspartate => Quinolinate. Quinolinate + 2 H2O + Orthophosphate <=> Iminoaspartate + Glycerone phosphate (R04292, EC 2.5.1.72). Catalysed by quinolinate synthase: C6V83_12500.
(3) Quinolinate => Nicotinate D-ribonucleotide. Nicotinate D-ribonucleotide + Diphosphate + CO2 <=> Quinolinate + 5-Phospho-alpha-D-ribose 1-diphosphate (R03348, EC 2.4.2.19). Catalysed by nicotinate-nucleotide pyrophosphorylase (carboxylating): C6V83_12495.
(4) Nicotinate D-ribonucleotide => Deamino-NAD+. ATP + Nicotinate D-ribonucleotide <=> Diphosphate + Deamino-NAD+ (R03005, EC 2.7.7.18). Catalysed by nicotinate-nucleotide adenylyltransferase: C6V83_14020.
(5) Deamino-NAD+ => NAD+. ATP + Deamino-NAD+ + L-Glutamine + H2O <=> AMP + Diphosphate + NAD+ + L-Glutamate (R00257, EC 6.3.5.1). Catalysed by NAD+ synthase (glutamine-hydrolysing): C6V83_04605.

Reaction sequence 6:
(1) Pantothenate => D-4'-Phosphopantothenate. ATP + Pantothenate <=> ADP + D-4'-Phosphopantothenate (R03018, EC 2.7.1.33). Catalysed by type I pantothenate kinase: C6V83_06175; type III pantothenate kinase: C6V83_03765.
(2) D-4'-Phosphopantothenate => (R)-4'-Phosphopantothenoyl-L-cysteine. CTP + D-4'-Phosphopantothenate + L-Cysteine <=> CMP + Diphosphate + (R)-4'-Phosphopantothenoyl-L-cysteine (R04231, EC 6.3.2.5). Catalysed by phosphopantothenoylcysteine decarboxylase / phosphopantothenate---cysteine ligase: coaBC (C6V83_10355).
(3) (R)-4'-Phosphopantothenoyl-L-cysteine => Pantetheine 4'-phosphate. (R)-4'-Phosphopantothenoyl-L-cysteine <=> Pantetheine 4'-phosphate + CO2 (R03269, EC 4.1.1.36). Catalysed by phosphopantothenoylcysteine decarboxylase / phosphopantothenate---cysteine ligase: coaBC.
(4) Pantetheine 4'-phosphate => Dephospho-CoA. ATP + Pantetheine 4'-phosphate <=> Diphosphate + Dephospho-CoA (R03035, EC 2.7.7.3). Catalysed by pantetheine-phosphate adenylyltransferase: C6V83_08830.
(5) Dephospho-CoA => CoA. ATP + Dephospho-CoA <=> ADP + CoA (R00130, EC 2.7.1.24). Catalysed by dephospho-CoA kinase: C6V83_12310.

Reaction sequence 7:
(1) Pimeloyl-[acyl-carrier protein] => 8-Amino-7-oxononanoate. Pimeloyl-[acyl-carrier protein] + L-Alanine <=> 8-Amino-7-oxononanoate + Acyl-carrier protein + CO2 (R10124, EC 2.3.1.47). Catalysed by 8-amino-7-oxononanoate synthase: C6V83_12535.
(2) New starting compound: Pimeloyl-CoA => 8-Amino-7-oxononanoate. Pimeloyl-CoA + L-Alanine <=> 8-Amino-7-oxononanoate + CoA + CO2 (R03210, EC 2.3.1.47). Catalysed by 8-amino-7-oxononanoate synthase: C6V83_12535.
(3) 8-Amino-7-oxononanoate => 7,8-Diaminononanoate. S-Adenosyl-L-methionine + 8-Amino-7-oxononanoate <=> S-Adenosyl-4-methylthio-2-oxobutanoate + 7,8-Diaminononanoate (R03231, EC 2.6.1.62). Catalysed by adenosylmethionine---8-amino-7-oxononanoate aminotransferase: C6V83_12540.
(4) 7,8-Diaminononanoate => Dethiobiotin. ATP + 7,8-Diaminononanoate + CO2 <=> ADP + Orthophosphate + Dethiobiotin (R03182, EC 6.3.3.3). Catalysed by dethiobiotin synthetase: C6V83_12530.
(5) Dethiobiotin => Biotin. Dethiobiotin + Sulfur donor + 2 S-Adenosyl-L-methionine + 2 e- + 2 H+ <=> Biotin + 2 L-Methionine + 2 5'-Deoxyadenosine (R01078, EC 2.8.1.6). Catalysed by biotin synthase: C6V83_12525.

Reaction sequence 8:
(1) IMP => N6-(1,2-Dicarboxyethyl)-AMP. GTP + IMP + L-Aspartate <=> GDP + Orthophosphate + N6-(1,2-Dicarboxyethyl)-AMP (R01135, EC 6.3.4.4). Catalysed by adenylosuccinate synthase: C6V83_03575.
(2) N6-(1,2-Dicarboxyethyl)-AMP => AMP. N6-(1,2-Dicarboxyethyl)-AMP <=> Fumarate + AMP (R01083, EC 4.3.2.2). Catalysed by adenylosuccinate lyase: C6V83_17250.
(3) AMP => ADP. ATP + AMP <=> 2 ADP (R00127, EC 2.7.4.3). Catalysed by adenylate kinase: C6V83_15805.
(4) ADP => ATP. ATP + NDP <=> ADP + Nucleoside triphosphate (R00331, EC 2.7.4.6). Catalysed by nucleoside-diphosphate kinase: C6V83_08770.

Reaction sequence 9 (genes listed for only part of it):
(1) Octanoyl-[acp] => [Lipoyl-carrier protein E2]-N6-octanoyl-L-lysine. Reaction R12427. No gene is listed for this step.
(2) [Lipoyl-carrier protein E2]-N6-octanoyl-L-lysine => Enzyme N6-(dihydrolipoyl)lysine. [Lipoyl-carrier protein E2]-N6-octanoyl-L-lysine + [Fe-S] cluster scaffold protein carrying a [4Fe-4S]2+ cluster + 2 S-Adenosyl-L-methionine + 2 Reduced [2Fe-2S] ferredoxin + 8 H+ <=> Enzyme N6-(dihydrolipoyl)lysine + [Fe-S] cluster scaffold protein + 2 Hydrogen sulfide + 4 Fe2+ + 2 L-Methionine + 2 5'-Deoxyadenosine + 2 Oxidized [2Fe-2S] ferredoxin (R12423, EC 2.8.1.8). Catalysed by lipoyl synthase: lipA (C6V83_13050).
(3) From the substrate of step 1: Octanoyl-[acp] => [Glycine cleavage system H]-N6-octanoyl-L-lysine. Reaction R12428. No gene is listed for this step.
(4) [Glycine cleavage system H]-N6-octanoyl-L-lysine => Dihydrolipoylprotein. [Glycine cleavage system H]-N6-octanoyl-L-lysine + [Fe-S] cluster scaffold protein carrying a [4Fe-4S]2+ cluster + 2 S-Adenosyl-L-methionine + 2 Reduced [2Fe-2S] ferredoxin + 8 H+ <=> Dihydrolipoylprotein + [Fe-S] cluster scaffold protein + 2 Hydrogen sulfide + 4 Fe2+ + 2 L-Methionine + 2 5'-Deoxyadenosine + 2 Oxidized [2Fe-2S] ferredoxin (R12424, EC 2.8.1.8). Catalysed by lipoyl synthase: lipA.

Reaction sequence 10:
(1) Uroporphyrinogen III => Precorrin 2. Reaction R03194 (cobA, C6V83_17020), as in step 6 of reaction sequence 2.
(2) Precorrin 2 => Precorrin 3A. S-Adenosyl-L-methionine + Precorrin 2 <=> S-Adenosyl-L-homocysteine + Precorrin 3A + H+ (R03948, EC 2.1.1.130). Catalysed by precorrin-2 C20-methyltransferase / precorrin-3B C17-methyltransferase: C6V83_11350.
(3) Precorrin 3A => Precorrin 3B. Precorrin 3A + Oxygen + NADH + H+ <=> Precorrin 3B + NAD+ + H2O (R05217, EC 1.14.13.83). Catalysed by precorrin-3B synthase: cobG (C6V83_11340).
(4) Precorrin 3B => Precorrin 4. S-Adenosyl-L-methionine + Precorrin 3B <=> S-Adenosyl-L-homocysteine + Precorrin 4 (R05180, EC 2.1.1.131). Catalysed by precorrin-2 C20-methyltransferase / precorrin-3B C17-methyltransferase: C6V83_11350.
(5) Precorrin 4 => Precorrin 5. S-Adenosyl-L-methionine + Precorrin 4 <=> S-Adenosyl-L-homocysteine + Precorrin 5 (R05181, EC 2.1.1.133). Catalysed by precorrin-4/cobalt-precorrin-4 C11-methyltransferase: cobM (C6V83_11370).
(6) Precorrin 5 => Precorrin 6X. Precorrin 6X + Acetate + S-Adenosyl-L-homocysteine <=> Precorrin 5 + S-Adenosyl-L-methionine + H2O (R05219, EC 2.1.1.152). Catalysed by precorrin-6A synthase: C6V83_04945.
(7) Precorrin 6X => Precorrin 6Y. Precorrin 6Y + NADP+ <=> Precorrin 6X + NADPH + H+ (R05150, EC 1.3.1.54). Catalysed by precorrin-6A/cobalt-precorrin-6A reductase: C6V83_11365.
(8) Precorrin 6Y => Precorrin 8X. 2 S-Adenosyl-L-methionine + Precorrin 6Y <=> 2 S-Adenosyl-L-homocysteine + Precorrin 8X + CO2 (R05149, EC 2.1.1.132). Catalysed by precorrin-6B C5,15-methyltransferase / cobalt-precorrin-6B C5,C15-methyltransferase: C6V83_11375.
(9) Precorrin 8X <=> Hydrogenobyrinate (R05177, EC 5.4.99.61). Catalysed by precorrin-8X/cobalt-precorrin-8 methylmutase: C6V83_11345.
(10) Hydrogenobyrinate => Hydrogenobyrinate a,c diamide. Hydrogenobyrinate + 2 L-Glutamine + 2 ATP + 2 H2O <=> Hydrogenobyrinate a,c diamide + 2 Orthophosphate + 2 L-Glutamate + 2 ADP (R05224, EC 6.3.5.9). Catalysed by cobyrinic acid a,c-diamide synthase: C6V83_09180.
(11) Hydrogenobyrinate a,c diamide => Cob(II)yrinate a,c diamide. Hydrogenobyrinate a,c diamide + Cobalt ion + ATP + H2O <=> Cob(II)yrinate a,c diamide + Orthophosphate + ADP + H+ (R05227, EC 6.6.1.2). Catalysed by cobaltochelatase CobN: C6V83_11315.

Reaction sequence 11 (genes listed for only part of it):
(1) L-Glutamate => L-Glutamyl-tRNA(Glu). tRNA(Glu) + L-Glutamate + ATP <=> L-Glutamyl-tRNA(Glu) + Diphosphate + AMP (R05578, EC 6.1.1.17). Catalysed by glutamyl-tRNA synthetase: C6V83_02545, C6V83_14160.
(2) L-Glutamyl-tRNA(Glu) => (S)-4-Amino-5-oxopentanoate. Reaction R04109 (C6V83_17030), as in step 1 of reaction sequence 1.
(3) (S)-4-Amino-5-oxopentanoate => 5-Aminolevulinate. Reaction R02272 (hemL), as in step 2 of reaction sequence 1.
(4) 5-Aminolevulinate => Porphobilinogen. Reaction R00036 (C6V83_17015), as in step 3 of reaction sequence 1.
(5) Porphobilinogen => Hydroxymethylbilane. Reaction R00084 (C6V83_17025), as in step 4 of reaction sequence 1.
(6) Hydroxymethylbilane => Uroporphyrinogen III. Reaction R03165 (C6V83_08490, C6V83_17020), as in step 5 of reaction sequence 1.
(7) Uroporphyrinogen III => Coproporphyrinogen III. Reaction R03197 (C6V83_09830), as in step 6 of reaction sequence 1.
(8) Coproporphyrinogen III => Protoporphyrinogen IX. Reaction R03220 or R06895. No gene is listed for this step.
(9) Protoporphyrinogen IX => Protoporphyrin. Protoporphyrinogen IX + 3 Oxygen <=> Protoporphyrin + 3 Hydrogen peroxide (R03222, EC 1.3.3.4). Catalysed by protoporphyrinogen/coproporphyrinogen III oxidase: hemG.
(10) Protoporphyrin => Heme. Protoporphyrin + Fe2+ <=> Heme + 2 H+ (R00310, EC 4.98.1.1). Catalysed by protoporphyrin/coproporphyrin ferrochelatase: C6V83_10725.

Reaction sequence 12 (genes listed for only part of it):
(1) GTP => 2,5-Diamino-6-(5-phospho-D-ribosylamino)pyrimidin-4(3H)-one. GTP + 4 H2O <=> Formate + 2,5-Diamino-6-(5-phospho-D-ribosylamino)pyrimidin-4(3H)-one + 2 Orthophosphate (R00425, EC 3.5.4.25). Catalysed by 3,4-dihydroxy 2-butanone 4-phosphate synthase / GTP cyclohydrolase II: C6V83_10410.
(2) 2,5-Diamino-6-(5-phospho-D-ribosylamino)pyrimidin-4(3H)-one => 5-Amino-6-(5'-phosphoribosylamino)uracil. 2,5-Diamino-6-(5-phospho-D-ribosylamino)pyrimidin-4(3H)-one + H2O <=> 5-Amino-6-(5'-phosphoribosylamino)uracil + Ammonia (R03459, EC 3.5.4.26). Catalysed by diaminohydroxyphosphoribosylaminopyrimidine deaminase / 5-amino-6-(5-phosphoribosylamino)uracil reductase: ribD (C6V83_10395).
(3) 5-Amino-6-(5'-phosphoribosylamino)uracil => 5-Amino-6-(5'-phospho-D-ribitylamino)uracil. 5-Amino-6-(5'-phospho-D-ribitylamino)uracil + NADP+ <=> 5-Amino-6-(5'-phosphoribosylamino)uracil + NADPH + H+ (R03458, EC 1.1.1.193). Catalysed by diaminohydroxyphosphoribosylaminopyrimidine deaminase / 5-amino-6-(5-phosphoribosylamino)uracil reductase: ribD.
(4) 5-Amino-6-(5'-phospho-D-ribitylamino)uracil => 5-Amino-6-(1-D-ribitylamino)uracil. Reaction R07280. No gene is listed for this step.
(5) New starting compound: D-Ribulose 5-phosphate => L-3,4-Dihydroxybutan-2-one 4-phosphate. D-Ribulose 5-phosphate <=> L-3,4-Dihydroxybutan-2-one 4-phosphate + Formate (R07281, EC 4.1.99.12). Catalysed by 3,4-dihydroxy 2-butanone 4-phosphate synthase / GTP cyclohydrolase II: C6V83_10410.
(6) 5-Amino-6-(1-D-ribitylamino)uracil + L-3,4-Dihydroxybutan-2-one 4-phosphate => 6,7-Dimethyl-8-(D-ribityl)lumazine. 5-Amino-6-(1-D-ribitylamino)uracil + L-3,4-Dihydroxybutan-2-one 4-phosphate <=> 6,7-Dimethyl-8-(D-ribityl)lumazine + 2 H2O + Orthophosphate (R04457, EC 2.5.1.78). Catalysed by 6,7-dimethyl-8-ribityllumazine synthase: C6V83_10415.
(7) 6,7-Dimethyl-8-(D-ribityl)lumazine => Riboflavin. 2 6,7-Dimethyl-8-(D-ribityl)lumazine <=> Riboflavin + 5-Amino-6-(1-D-ribitylamino)uracil (R00066, EC 2.5.1.9). Catalysed by riboflavin synthase: C6V83_10405.
(8) Riboflavin => FMN. ATP + Riboflavin <=> ADP + FMN (R00549, EC 2.7.1.26). Catalysed by riboflavin kinase / FMN adenylyltransferase: C6V83_09320.
(9) FMN => FAD. ATP + FMN <=> Diphosphate + FAD (R00161, EC 2.7.7.2). Catalysed by riboflavin kinase / FMN adenylyltransferase: C6V83_09320.

Reaction sequence 13 (genes listed for only part of it):
(1) Chorismate <=> Isochorismate. Reaction R01717. No gene is listed for this step.
(2) Isochorismate => 2-Succinyl-5-enolpyruvyl-6-hydroxy-3-cyclohexene-1-carboxylate. Isochorismate + 2-Oxoglutarate <=> 2-Succinyl-5-enolpyruvyl-6-hydroxy-3-cyclohexene-1-carboxylate + CO2 (R08165, EC 2.2.1.9). Catalysed by 2-succinyl-5-enolpyruvyl-6-hydroxy-3-cyclohexene-1-carboxylate synthase: C6V83_16835.
(3) 2-Succinyl-5-enolpyruvyl-6-hydroxy-3-cyclohexene-1-carboxylate => (1R,6R)-6-Hydroxy-2-succinylcyclohexa-2,4-diene-1-carboxylate. Reaction R08166. No gene is listed for this step.
(4) (1R,6R)-6-Hydroxy-2-succinylcyclohexa-2,4-diene-1-carboxylate => 2-Succinylbenzoate. 2-Succinylbenzoate + H2O <=> (1R,6R)-6-Hydroxy-2-succinylcyclohexa-2,4-diene-1-carboxylate (R04031, EC 4.2.1.113). Catalysed by o-succinylbenzoate synthase: C6V83_16295.
(5) 2-Succinylbenzoate => 2-Succinylbenzoyl-CoA. ATP + 2-Succinylbenzoate + CoA <=> AMP + Diphosphate + 2-Succinylbenzoyl-CoA (R04030, EC 6.2.1.26). Catalysed by o-succinylbenzoate---CoA ligase: C6V83_16890.
(6) 2-Succinylbenzoyl-CoA => 1,4-Dihydroxy-2-naphthoyl-CoA. 2-Succinylbenzoyl-CoA <=> 1,4-Dihydroxy-2-naphthoyl-CoA + H2O (R07263, EC 4.1.3.36). Catalysed by naphthoate synthase: C6V83_16860.

Name of this pathway: Biosynthesis of cofactors - Gordonia iterans
KEGG pathway git01240
Class: Pathway map
